PWY-8187 in Stanieria cyanosphaera
Subsystem of Stanieria-Cyanosphaera (paromita98/RECONSTRUCTION-OF-GENOME-SCALE-METABOLIC-MODEL), a genome-scale metabolic model of Stanieria cyanosphaera. It holds 10 reactions and 1 gene.

1. L-Arginine iminohydrolase (rxn00395_c0), EC 3.5.3.6
   H2O + L-Arginine → NH3 + Citrulline  (cytosol)
   Genes: NC_019748_1_1866694_1867920

2. L-Ornithine:2-oxo-acid aminotransferase (rxn00467_c0), EC 2.6.1.13
   2-Oxoglutarate + Ornithine ⇌ L-Glutamate + L-Glutamate5-semialdehyde  (cytosol)

3. L-glutamate 5-semialdehyde dehydratase (spontaneous) (rxn02374_c0)
   L-Glutamate5-semialdehyde → H2O + H+ + 1-Pyrroline-5-carboxylate  (cytosol)

4. L-Proline:NAD+ 5-oxidoreductase (rxn00929_c0), EC 1.5.1.2
   2 H+ + NADH + 1-Pyrroline-5-carboxylate → NAD + L-Proline  (cytosol)

5. proline oxidase (rxn13741_c0), EC 1.5.1.2
   L-Proline + Ubiquinone-8 → H+ + 1-Pyrroline-5-carboxylate + Ubiquinol-8  (cytosol)

6. L-Proline:NADP+ 5-oxidoreductase (rxn00931_c0), EC 1.5.1.2
   2 H+ + NADPH + 1-Pyrroline-5-carboxylate → NADP + L-Proline  (cytosol)

7. L-ornithine:2-oxoglutarate aminotransferase (rxn00468_c0), EC 2.6.1.13
   2-Oxoglutarate + Ornithine → H2O + H+ + L-Glutamate + 3,4-Dihydro-2H-Pyrrole-2-carboxylate  (cytosol)

8. Carbamoyl-phosphate:L-ornithine carbamoyltransferase (rxn01019_c0), EC 2.1.3.3
   Carbamoylphosphate + Ornithine → Phosphate + H+ + Citrulline  (cytosol)

9. trans-4-Hydroxy-L-proline:NAD+ 5-oxidoreductase (rxn02356_c0), EC 1.5.1.2
   NAD + trans-4-Hydroxy-L-proline → 2 H+ + NADH + 3-Hydroxy-L-1-pyrroline-5-carboxylate  (cytosol)

10. trans-4-Hydroxy-L-proline:NADP+ 5-oxidoreductase (rxn02358_c0), EC 1.5.1.2
   NADP + trans-4-Hydroxy-L-proline → 2 H+ + NADPH + 3-Hydroxy-L-1-pyrroline-5-carboxylate  (cytosol)